One subsystem of KBase model GCF_000026505.1, a genome-scale metabolic model of Lacticaseibacillus rhamnosus GG: 45 reactions and 11 genes.
The model file names no subsystems; reactions are grouped by the subsystem or pathway that their identifiers have in BiGG, VMH, KEGG or MetaCyc, so a group may be only a fragment of its pathway.

1. diacylglycerol kinase (n-C14:1), EC 2.7.1.107
   ATP + 1,2-Diacyl-sn-glycerol ditetradec-7-enoyl ⇌ ADP + 1,2-ditetradec-7-enoyl-sn-glycerol 3-phosphate  (cytosol)
   Genes: LGG_RS07450

2. CDP-diacylglycerol synthetase (n-C14:1), EC 2.7.7.41
   CTP + 1,2-ditetradec-7-enoyl-sn-glycerol 3-phosphate ⇌ PPi + H+ + CDP-1,2-ditetradec-7-enoylglycerol  (cytosol)
   Genes: LGG_RS07795

3. Phosphatidylglycerol synthase (n-C14:1), EC 2.7.8.5
   Glycerol-3-phosphate + CDP-1,2-ditetradec-7-enoylglycerol ⇌ CMP + Phosphatidylglycerophosphate ditetradec-7-enoyl  (cytosol)
   Genes: LGG_RS04255

4. Glycerophosphodiester phosphodiesterase (Glycerophosphoglycerol), EC 3.1.4.46
   H2O + Glycerophosphoglycerol → H+ + Glycerol-3-phosphate + Glycerol  (cytosol)
   Genes: LGG_RS08625 and LGG_RS13230 and LGG_RS03765

5. sn-Glycerol-3-phosphate:NADP+ 2-oxidoreductase, EC 1.1.1.94
   NADP + Glycerol-3-phosphate ⇌ NADPH + H+ + Glycerone-phosphate  (cytosol)
   Genes: LGG_RS04395

6. sn-Glycerol-3-phosphate:NAD+ 2-oxidoreductase, EC 1.1.1.8, 1.1.1.94
   NAD + Glycerol-3-phosphate ⇌ NADH + H+ + Glycerone-phosphate  (cytosol)
   Genes: LGG_RS04395

7. sn-Glycerol-3-phosphate:(acceptor) 2-oxidoreductase, EC 1.1.5.3, 1.1.99.5
   FAD + H+ + Glycerol-3-phosphate ⇌ Glycerone-phosphate + FADH2  (cytosol)
   Genes: LGG_RS03030

8. glycerol-3-phosphate acyltransferase (C18:0), EC 2.3.1.15
   H+ + Glycerol-3-phosphate + Octadecanoyl-ACP → ACP + 1-octadecanoyl-sn-glycerol 3-phosphate  (cytosol)
   Genes: LGG_RS06795 and LGG_RS07970

9. 1-octadecanoyl-sn-glycerol 3-phosphate O-acyltransferase (n-C18:0), EC 2.3.1.51
   2 H+ + Octadecanoyl-ACP + 1-octadecanoyl-sn-glycerol 3-phosphate → ACP + 1,2-dioctadecanoyl-sn-glycerol 3-phosphate  (cytosol)
   Genes: LGG_RS07845

10. CDP-diacylglycerol synthetase (n-C18:0), EC 2.7.7.41
   CTP + 1,2-dioctadecanoyl-sn-glycerol 3-phosphate ⇌ PPi + H+ + CDP-1,2-dioctadecanoylglycerol  (cytosol)
   Genes: LGG_RS07795

11. Phosphatidylglycerol synthase (n-C18:0), EC 2.7.8.5
   Glycerol-3-phosphate + CDP-1,2-dioctadecanoylglycerol ⇌ CMP + Phosphatidylglycerophosphate dioctadecanoyl  (cytosol)
   Genes: LGG_RS04255

12. phosphatidylglycerol phosphate phosphatase (n-C18:0), EC 3.1.3.27
   H2O + Phosphatidylglycerophosphate dioctadecanoyl → Phosphate + H+ + Phosphatidylglycerol dioctadecanoyl  (cytosol)

13. Phosphatidylserine syntase (n-C18:0), EC 2.7.8.8
   L-Serine + CDP-1,2-dioctadecanoylglycerol → CMP + 2 H+ + phosphatidylserine dioctadecanoyl  (cytosol)

14. Phosphatidylserine decarboxylase (n-C18:0), EC 4.1.1.65
   2 H+ + phosphatidylserine dioctadecanoyl → CO2 + phosphatidylethanolamine dioctadecanoyl  (cytosol)

15. diacylglycerol kinase (n-C18:0), EC 2.7.1.107
   ATP + 1,2-Diacyl-sn-glycerol dioctadecanoyl ⇌ ADP + 1,2-dioctadecanoyl-sn-glycerol 3-phosphate  (cytosol)
   Genes: LGG_RS07450

16. Phosphatidylglycerol synthase (n-C16:0), EC 2.7.8.5
   Glycerol-3-phosphate + CDP-1,2-dihexadecanoylglycerol ⇌ CMP + Phosphatidylglycerophosphate dihexadecanoyl  (cytosol)
   Genes: LGG_RS04255

17. Phosphatidylglycerol synthase (n-C18:1), EC 2.7.8.5
   Glycerol-3-phosphate + CDP-1,2-dioctadec-11-enoylglycerol ⇌ CMP + Phosphatidylglycerophosphate dioctadec-11-enoyl  (cytosol)
   Genes: LGG_RS04255

18. glycerol-3-phosphate acyltransferase (C12:0), EC 2.3.1.15
   Glycerol-3-phosphate + Dodecanoyl-ACP → ACP + 1-dodecanoyl-sn-glycerol 3-phosphate  (cytosol)
   Genes: LGG_RS06795 and LGG_RS07970

19. 1-tetradecanoyl-sn-glycerol 3-phosphate O-acyltransferase (n-C12:0), EC 2.3.1.51
   H+ + Dodecanoyl-ACP + 1-dodecanoyl-sn-glycerol 3-phosphate → ACP + 1,2-didodecanoyl-sn-glycerol 3-phosphate  (cytosol)
   Genes: LGG_RS07845

20. CDP-diacylglycerol synthetase (n-C12:0), EC 2.7.7.41
   CTP + 1,2-didodecanoyl-sn-glycerol 3-phosphate ⇌ PPi + H+ + CDP-1,2-didodecanoylglycerol  (cytosol)
   Genes: LGG_RS07795

21. Phosphatidylglycerol synthase (n-C12:0), EC 2.7.8.5
   Glycerol-3-phosphate + CDP-1,2-didodecanoylglycerol ⇌ CMP + Phosphatidylglycerophosphate didodecanoyl  (cytosol)
   Genes: LGG_RS04255

22. diacylglycerol kinase (n-C12:0), EC 2.7.1.107
   ATP + 1,2-Diacyl-sn-glycerol didodecanoyl ⇌ ADP + 1,2-didodecanoyl-sn-glycerol 3-phosphate  (cytosol)
   Genes: LGG_RS07450

23. glycerol-3-phosphate acyltransferase (C14:0), EC 2.3.1.15
   Glycerol-3-phosphate + Myristoyl-ACP → ACP + 1-tetradecanoyl-sn-glycerol 3-phosphate  (cytosol)
   Genes: LGG_RS06795 and LGG_RS07970

24. 1-tetradecanoyl-sn-glycerol 3-phosphate O-acyltransferase (n-C14:0), EC 2.3.1.51
   H+ + Myristoyl-ACP + 1-tetradecanoyl-sn-glycerol 3-phosphate → ACP + 1,2-ditetradecanoyl-sn-glycerol 3-phosphate  (cytosol)
   Genes: LGG_RS07845

25. CDP-diacylglycerol synthetase (n-C14:0), EC 2.7.7.41
   CTP + 1,2-ditetradecanoyl-sn-glycerol 3-phosphate ⇌ PPi + H+ + CDP-1,2-ditetradecanoylglycerol  (cytosol)
   Genes: LGG_RS07795

26. Phosphatidylglycerol synthase (n-C14:0), EC 2.7.8.5
   Glycerol-3-phosphate + CDP-1,2-ditetradecanoylglycerol ⇌ CMP + Phosphatidylglycerophosphate ditetradecanoyl  (cytosol)
   Genes: LGG_RS04255

27. diacylglycerol kinase (n-C14:0), EC 2.7.1.107
   ATP + 1,2-Diacyl-sn-glycerol ditetradecanoyl ⇌ ADP + 1,2-ditetradecanoyl-sn-glycerol 3-phosphate  (cytosol)
   Genes: LGG_RS07450

28. glycerol-3-phosphate acyltransferase (C18:1), EC 2.3.1.15
   2 H+ + Glycerol-3-phosphate + Octadecenoyl-ACP → ACP + 1-octadec-11-enoyl-sn-glycerol 3-phosphate  (cytosol)
   Genes: LGG_RS06795 and LGG_RS07970

29. 1-octadec-7-enoyl-sn-glycerol 3-phosphate O-acyltransferase (n-C18:1), EC 2.3.1.51
   H+ + Octadecenoyl-ACP + 1-octadec-11-enoyl-sn-glycerol 3-phosphate → ACP + 1,2-dioctadec-11-enoyl-sn-glycerol 3-phosphate  (cytosol)
   Genes: LGG_RS07845

30. diacylglycerol kinase (n-C18:1), EC 2.7.1.107
   ATP + 1,2-Diacyl-sn-glycerol dioctadec-11-enoyl ⇌ ADP + 1,2-dioctadec-11-enoyl-sn-glycerol 3-phosphate  (cytosol)
   Genes: LGG_RS07450

31. CDP-diacylglycerol synthetase (n-C18:1), EC 2.7.7.41
   CTP + 1,2-dioctadec-11-enoyl-sn-glycerol 3-phosphate ⇌ PPi + H+ + CDP-1,2-dioctadec-11-enoylglycerol  (cytosol)
   Genes: LGG_RS07795

32. glycerol-3-phosphate acyltransferase (C14:1), EC 2.3.1.15
   2 H+ + Glycerol-3-phosphate + Tetradecenoyl-ACP → ACP + 1-tetradec-7-enoyl-sn-glycerol 3-phosphate  (cytosol)
   Genes: LGG_RS06795 and LGG_RS07970

33. 1-tetradec-7-enoyl-sn-glycerol 3-phosphate O-acyltransferase (n-C14:1), EC 2.3.1.51
   H+ + Tetradecenoyl-ACP + 1-tetradec-7-enoyl-sn-glycerol 3-phosphate → ACP + 1,2-ditetradec-7-enoyl-sn-glycerol 3-phosphate  (cytosol)
   Genes: LGG_RS07845

34. glycerol-3-phosphate acyltransferase (C16:1), EC 2.3.1.15
   2 H+ + Glycerol-3-phosphate + Hexadecenoyl-ACP → ACP + 1-hexadec-9-enoyl-sn-glycerol 3-phosphate  (cytosol)
   Genes: LGG_RS06795 and LGG_RS07970

35. 1-hexadec-7-enoyl-sn-glycerol 3-phosphate O-acyltransferase (n-C16:1), EC 2.3.1.51
   H+ + Hexadecenoyl-ACP + 1-hexadec-9-enoyl-sn-glycerol 3-phosphate → ACP + 1,2-dihexadec-9-enoyl-sn-glycerol 3-phosphate  (cytosol)
   Genes: LGG_RS07845

36. CDP-diacylglycerol synthetase (n-C16:1), EC 2.7.7.41
   CTP + 1,2-dihexadec-9-enoyl-sn-glycerol 3-phosphate ⇌ PPi + H+ + CDP-1,2-dihexadec-9-enoylglycerol  (cytosol)
   Genes: LGG_RS07795

37. Phosphatidylglycerol synthase (n-C16:1), EC 2.7.8.5
   Glycerol-3-phosphate + CDP-1,2-dihexadec-9-enoylglycerol ⇌ CMP + Phosphatidylglycerophosphate dihexadec-9-enoyl  (cytosol)
   Genes: LGG_RS04255

38. diacylglycerol kinase (n-C16:1), EC 2.7.1.107
   ATP + 1,2-Diacyl-sn-glycerol dihexadec-9-enoyl ⇌ ADP + 1,2-dihexadec-9-enoyl-sn-glycerol 3-phosphate  (cytosol)
   Genes: LGG_RS07450

39. glycerol-3-phosphate acyltransferase (C16:0), EC 2.3.1.15
   2 H+ + Glycerol-3-phosphate + Palmitoyl-ACP → ACP + 1-hexadecanoyl-sn-glycerol 3-phosphate  (cytosol)
   Genes: LGG_RS06795 and LGG_RS07970

40. 1-hexadecanoyl-sn-glycerol 3-phosphate O-acyltransferase (n-C16:0), EC 2.3.1.51
   H+ + Palmitoyl-ACP + 1-hexadecanoyl-sn-glycerol 3-phosphate → ACP + 1,2-dihexadecanoyl-sn-glycerol 3-phosphate  (cytosol)
   Genes: LGG_RS07845

41. diacylglycerol kinase (n-C16:0), EC 2.7.1.107
   ATP + 1,2-Diacyl-sn-glycerol dihexadecanoyl ⇌ ADP + 1,2-dihexadecanoyl-sn-glycerol 3-phosphate  (cytosol)
   Genes: LGG_RS07450

42. CDP-diacylglycerol synthetase (n-C16:0), EC 2.7.7.41
   CTP + 1,2-dihexadecanoyl-sn-glycerol 3-phosphate ⇌ PPi + H+ + CDP-1,2-dihexadecanoylglycerol  (cytosol)
   Genes: LGG_RS07795

43. CTP:sn-glycerol-3-phosphate cytidylyltransferase, EC 2.7.7.39
   CTP + Glycerol-3-phosphate → PPi + CDPglycerol  (cytosol)

44. sn-Glycero-3-phosphocholine glycerophosphohydrolase, EC 3.1.4.2, 3.1.4.46
   H2O + Glycerophosphocholine → H+ + Glycerol-3-phosphate + Choline  (cytosol)
   Genes: LGG_RS08625 and LGG_RS13230 and LGG_RS03765

45. sn-Glycero-3-phosphoethanolamine glycerophosphohydrolase, EC 3.1.4.2, 3.1.4.46
   H2O + Glycerophosphoethanolamine → H+ + Glycerol-3-phosphate + Aminoethanol  (cytosol)
   Genes: LGG_RS08625 and LGG_RS13230 and LGG_RS03765

Genes: LGG_RS07845, LGG_RS07450, LGG_RS07795, LGG_RS08625, LGG_RS13230, LGG_RS03765, LGG_RS04395, LGG_RS06795, LGG_RS07970, LGG_RS04255, LGG_RS03030

Subsystem: Glycerophospholipid metabolism